serine synthesis in Arabidopsis thaliana
Subsystem of Arnold2014_WT_cold_Loopless (HAHerrmann/FluxSamplingCol0Fum2), a genome-scale metabolic model of Arabidopsis thaliana. It holds 3 reactions and 6 genes.

1. PGA dehydrogenase, EC 1.1.1.95
   3-Phosphoglycerate + Nicotinamide adenine dinucleotide -> H+, proton + Nicotinamide adenine dinucleotide - reduced + 3-Phosphohydroxypyruvate  (chloroplast)
   Genes: AT3G19480 or EDA9 [AT4G34200] or PGDH [AT1G17745] Closed in the default model.

2. PSer aminotransferase, EC 2.6.1.52
   3-Phosphohydroxypyruvate + Glutamate -> alpha-Ketoglutarate, 2-Oxoglutarate + O-Phosphoserine  (chloroplast)
   Genes: PSAT [AT4G35630] or AT2G17630 Closed in the default model.

3. PSer phosphatase, EC 3.1.3.3
   H2O, water + O-Phosphoserine -> Orthophosphate + Serine  (chloroplast)
   Genes: PSP [AT1G18640] Closed in the default model.

Genes: AT3G19480, EDA9, PGDH, PSAT, AT2G17630, PSP